C5-Branched dibasic acid metabolism in an organism or community that the file does not name
Subsystem of Model Exported from COBRA Toolbox (emilpaulitz/PCM), a genome-scale metabolic model of an organism or community that the file does not name. It holds 5 reactions and 8 genes.

- 2 Pyruvate + H+, proton => CO2, carbon dioxide + 2-Acetolactate in the chloroplast. pyruvate:pyruvate acetaldehydetransferase (decarboxylating); (EC 2.2.1.6), encoded by LOC103713706.
- Nicotinamide adenine dinucleotide - reduced + CO2, carbon dioxide + 2 H+, proton + 2-Oxobutanoate <=> Nicotinamide adenine dinucleotide + D-erythro-3-Methylmalate in the chloroplast. (2R,3S)-3-methylmalate:NAD+ oxidoreductase (EC 1.1.1.85), encoded by LOC103714417.
- (R)-2-Methylmalate => H2O, water + 2-Methylmaleate in the chloroplast. (R)-2-methylmalate hydro-lyase (2-methylmaleate-forming) (EC 4.2.1.35), encoded by lcl_NC_052393.1_prot_XP_038979720.1_2433 or lcl_NC_052393.1_prot_XP_038979721.1_2434 or lcl_NC_052393.1_prot_XP_038979722.1_2435 or lcl_NC_052393.1_prot_XP_038979723.1_2436 or lcl_NC_052393.1_prot_XP_038979724.1_2437 or lcl_NC_052393.1_prot_XP_038979725.1_2438. Evidence and GPR from Uniprot or BRENDA
- H2O, water + 2-Methylmaleate => D-erythro-3-Methylmalate in the chloroplast. 2-methylmaleate hydratase; (EC 4.2.1.35), encoded by lcl_NC_052393.1_prot_XP_038979720.1_2433 or lcl_NC_052393.1_prot_XP_038979721.1_2434 or lcl_NC_052393.1_prot_XP_038979722.1_2435 or lcl_NC_052393.1_prot_XP_038979723.1_2436 or lcl_NC_052393.1_prot_XP_038979724.1_2437 or lcl_NC_052393.1_prot_XP_038979725.1_2438. Evidence and GPR from Uniprot or BRENDA
- H2O, water + Pyruvate + [FA0705] CoA 2:0 [Acetyl coenzyme A] + H+, proton => Coenzyme A + (R)-2-Methylmalate in the chloroplast. rxn05109 (EC 2.3.3.21), encoded by unknown gene. Evidence and GPR from Uniprot or BRENDA

Genes: LOC103713706, LOC103714417, lcl_NC_052393.1_prot_XP_038979720.1_2433, lcl_NC_052393.1_prot_XP_038979721.1_2434, lcl_NC_052393.1_prot_XP_038979722.1_2435, lcl_NC_052393.1_prot_XP_038979723.1_2436, lcl_NC_052393.1_prot_XP_038979724.1_2437, lcl_NC_052393.1_prot_XP_038979725.1_2438